B_dorei (behzadk/ParaGEM): Fatty Acid Degradation
Organism: an organism or community that the file does not name
3 reactions and 2 genes.
The model file names no subsystems; reactions are grouped by the subsystem or pathway that their identifiers have in BiGG, VMH, KEGG or MetaCyc, so a group may be only a fragment of its pathway.

reaction | equation | compartment | EC | gene rule | PMID
Acyl-CoA dehydrogenase (butanoyl-CoA) | Crotonoyl-CoA + H+ + NADH -> Butanoyl-CoA + NAD+ | cytosol | 1.3.99.2 | EEB27311_1 | -
Acyl-CoA dehydrogenase (hexanoyl-CoA) | H+ + Trans-Hex-2-enoyl-CoA + NADH -> Hexanoyl-CoA (n-C6:0CoA) + NAD+ | cytosol | 1.3.1.44 | EEB27311_1 | -
Fatty acid  CoA ligase  tetradecanoate | ATP + CoA + Tetradecanoate (n-C14:0) -> AMP + Diphosphate + Tetradecanoyl-CoA (n-C14:0CoA) | cytosol | - | EEB23199_1 | -

Genes: EEB27311_1, EEB23199_1